iMM904 (mtefagh/sparseQFCA.jl): Threonine and Lysine Metabolism
Organism: Saccharomyces cerevisiae S288C
5 reactions and 27 genes.
The model file names no subsystems; reactions are grouped by the subsystem or pathway that their identifiers have in BiGG, VMH, KEGG or MetaCyc, so a group may be only a fragment of its pathway.

1. L threonine deaminase  mitochondrial, EC 4.3.1.19
   H+ [cytosol] + L-Threonine [cytosol] => 2-Oxobutanoate [mitochondrion] + H+ [mitochondrion] + Ammonium [mitochondrion]
   Genes: ILV1

2. Threonine aldolase, EC 4.1.2.48, 4.1.2.5
   L-Threonine => Acetaldehyde + Glycine  (cytosol)
   Genes: GLY1

3. Homoserine dehydrogenase (NADPH), EC 1.1.1.3
   L-Homoserine + NADP+ => L-Aspartate 4-semialdehyde + H+ + NADPH  (cytosol)
   Genes: HOM6

4. L aminoadipate semialdehyde dehydrogenase  NADPH, EC 1.2.1.95, 1.2.1.
   2.86201e-17 1 2 Diacylglycerol yeast specific C3540H6644O500 [cytosol] + 9.75879 3-(4-Hydroxyphenyl)pyruvate [cytosol] + 3.97301e-16 3-Methyl-2-oxobutanoate [cytosol] + L 2 Aminoadipate C6H10NO4 [cytosol] + 130.609 2-Oxoglutarate [mitochondrion] + 28.8855 ATP C10H12N5O13P3 [cytosol] + 1.43856 ATP C10H12N5O13P3 [nucleus] + 5.72402e-17 Decanoyl-CoA (n-C10:0CoA) [cytosol] + 1.71721e-16 Dodecanoyl-CoA (n-C12:0CoA) [cytosol] + 9.75879 L-Glutamate [cytosol] + 2.88205e-15 GTP C10H12N5O14P3 [cytosol] + 824.401 H2O [cytosol] + 63.9528 H2O [extracellular space] + 7.29303 H+ [mitochondrion] + 11.1868 H+ [vacuole] + 30.2387 Hexadecenoyl-CoA (n-C16:1CoA) [cytosol] + 0.46166 Hexacosanoyl CoA n C260CoA C47H82N7O17P3S [cytosol] + 4.09287 NAD+ [cytosol] + NADPH [cytosol] + 7.29303 NADPH [mitochondrion] + 2.57581e-16 Octadecynoyl CoA n C182CoA C39H62N7O17P3S [cytosol] + 12.4648 Octadecenoyl-CoA (n-C18:1CoA) [cytosol] + 0.92332 Palmitoyl-CoA (n-C16:0CoA) [cytosol] + 5.05936e-12 5-Phospho-alpha-D-ribose 1-diphosphate [cytosol] + 1.38498 Stearoyl-CoA (n-C18:0CoA) [cytosol] + 0.69249 Tetradecanoyl-CoA (n-C14:0CoA) [cytosol] + 8.30401e-16 L-Threonine [cytosol] + 7.29303 Oxidized thioredoxin [mitochondrion] + 0.357176 L-Tryptophan [cytosol] + 1.42803 L-Tyrosine [cytosol] + 1.43856 UMP C9H11N2O9P [nucleus] + 2.94971e-16 Uracil [cytosol] + 5.44891 Uridine [extracellular space] + 7.19859 UTP C9H11N2O15P3 [cytosol] + 130.609 L-Valine [mitochondrion] + 14.3009 Xanthine [cytosol] + 40.5714 Xanthosine [extracellular space] + 1.84044e-14 D-Xylose [extracellular space] + 292.51 Xylitol C5H12O5 [extracellular space] + 19.7681 D-Xylulose [cytosol] + 7.63838 Zymosterol ester yeast specific C1694H2993O101 [cytosol] + 0.639528 Zymosterol ester yeast specific C1694H2993O101 [extracellular space] => 8.30401e-16 2-Oxobutanoate [cytosol] + 130.609 3-Methyl-2-oxobutanoate [mitochondrion] + L 2 Aminoadipate 6 semialdehyde C6H11NO3 [cytosol] + 27.8855 ADP C10H12N5O10P2 [cytosol] + 1.43856 ADP C10H12N5O10P2 [nucleus] + 9.75879 2-Oxoglutarate [cytosol] + AMP C10H12N5O7P [cytosol] + 46.166 CoA [cytosol] + 2.88205e-15 GDP C10H12N5O11P2 [cytosol] + 130.609 L-Glutamate [mitochondrion] + 912.229 H+ [cytosol] + 18.2897 H+ [extracellular space] + 16.2001 Hexadecanoate (n-C16:0) [cytosol] + 1.27906 Hexadecanoate (n-C16:0) [extracellular space] + 530.552 Hexadecenoate (n-C16:1) [cytosol] + 41.8891 Hexadecenoate (n-C16:1) [extracellular space] + 8.10004 Hexacosanoate n C260 C26H51O2 [cytosol] + 0.639528 Hexacosanoate n C260 C26H51O2 [extracellular space] + 4.09287 NADH [cytosol] + NADP+ [cytosol] + 7.29303 NADP+ [mitochondrion] + 8.30401e-16 Ammonium [cytosol] + 24.3001 Octadecanoate (n-C18:0) [cytosol] + 1.91858 Octadecanoate (n-C18:0) [extracellular space] + 218.701 Octadecenoate (n-C18:1) [cytosol] + 17.2673 Octadecenoate (n-C18:1) [extracellular space] + 14.3972 Phosphate [cytosol] + 1 Diphosphate [cytosol] + 7.29303 Reduced thioredoxin [mitochondrion] + 2.86201e-17 Triglyceride yeast specific C5160H9566O600 [cytosol] + 0.357176 L-Tryptophan [extracellular space] + 12.1501 Tetradecanoate (n-C14:0) [cytosol] + 0.959292 Tetradecanoate (n-C14:0) [extracellular space] + 11.1868 L-Tyrosine [vacuole] + 1.43856 UDP C9H11N2O12P2 [nucleus] + 11.2231 UMP C9H11N2O9P [cytosol] + 1.42439 Uridine [cytosol] + 3.97301e-16 L-Valine [cytosol] + 14.3009 Xanthine [extracellular space] + 5.05906e-12 Xanthosine 5'-phosphate [cytosol] + 40.5714 Xanthosine [cytosol] + 23.8609 D-Xylulose 5-phosphate [cytosol] + 1.78339e-14 D-Xylose [cytosol] + 288.417 Xylitol C5H12O5 [cytosol] + 7.63838 Zymosterol C27H44O [cytosol] + 0.639528 Zymosterol C27H44O [extracellular space]
   Genes: LYS2 and LYS5 and SRY1 and TRX3 and TRR2 and DGA1 and TAT2 and AAT2 and AVT1 and URA6 and FUR1 and URK1 and URK1 and FUI1 and YND1 and BAT2 and BAT1 and XPT1 and XKS1 and GRE3 and XYL2 and ARE1 and YEH1 and YEH2 and AUS1

5. L aminoadipate semialdehyde dehydrogenase  NADH, EC 1.2.1.31
   6.11997e-17 1 2 Diacylglycerol yeast specific C3540H6644O500 [cytosol] + 9.75879 3-(4-Hydroxyphenyl)pyruvate [cytosol] + 1.62418e-15 3-Methyl-2-oxobutanoate [cytosol] + L 2 Aminoadipate C6H10NO4 [cytosol] + 635.766 2-Oxoglutarate [mitochondrion] + 15.8868 ATP C10H12N5O13P3 [cytosol] + 4.67927 ATP C10H12N5O13P3 [nucleus] + 1.22399e-16 Decanoyl-CoA (n-C10:0CoA) [cytosol] + 3.67198e-16 Dodecanoyl-CoA (n-C12:0CoA) [cytosol] + 9.75879 L-Glutamate [cytosol] + 25.3553 GTP C10H12N5O14P3 [cytosol] + 770.494 H2O [cytosol] + 38.1795 H2O [extracellular space] + 0.0794595 H+ [mitochondrion] + 22.982 H+ [vacuole] + 327.102 Hexadecenoyl-CoA (n-C16:1CoA) [cytosol] + 4.99392 Hexacosanoyl CoA n C260CoA C47H82N7O17P3S [cytosol] + 1.85524 NAD+ [cytosol] + 1.54425e-17 NADPH [cytosol] + 0.0794595 NADPH [mitochondrion] + 5.50797e-16 Octadecynoyl CoA n C182CoA C39H62N7O17P3S [cytosol] + 134.836 Octadecenoyl-CoA (n-C18:1CoA) [cytosol] + 9.98784 Palmitoyl-CoA (n-C16:0CoA) [cytosol] + 1185.44 5-Phospho-alpha-D-ribose 1-diphosphate [cytosol] + 14.9818 Stearoyl-CoA (n-C18:0CoA) [cytosol] + 7.49088 Tetradecanoyl-CoA (n-C14:0CoA) [cytosol] + 5.69859e-16 L-Threonine [cytosol] + 0.0794595 Oxidized thioredoxin [mitochondrion] + 21.8278 L-Tryptophan [cytosol] + 13.2232 L-Tyrosine [cytosol] + 4.67927 UMP C9H11N2O9P [nucleus] + 7.7801e-18 Uracil [cytosol] + 12.3741 Uridine [cytosol] + 22.4305 Uridine [extracellular space] + 27.5943 UTP C9H11N2O15P3 [cytosol] + 635.766 L-Valine [mitochondrion] + 1185.44 Xanthine [cytosol] + 5.50519e-18 Xanthosine [extracellular space] + 1.83837e-14 D-Xylose [extracellular space] + 2.85524 Xylitol C5H12O5 [cytosol] + 7.10543e-15 Xylitol C5H12O5 [extracellular space] + 2.58221 D-Xylulose [cytosol] + 2.15913 Zymosterol ester yeast specific C1694H2993O101 [cytosol] + 0.381795 Zymosterol ester yeast specific C1694H2993O101 [extracellular space] => 5.69859e-16 2-Oxobutanoate [cytosol] + 635.766 3-Methyl-2-oxobutanoate [mitochondrion] + L 2 Aminoadipate 6 semialdehyde C6H11NO3 [cytosol] + 14.8868 ADP C10H12N5O10P2 [cytosol] + 4.67927 ADP C10H12N5O10P2 [nucleus] + 9.75879 2-Oxoglutarate [cytosol] + AMP C10H12N5O7P [cytosol] + 499.392 CoA [cytosol] + 25.3553 GDP C10H12N5O11P2 [cytosol] + 635.766 L-Glutamate [mitochondrion] + 836.176 H+ [cytosol] + 37.5768 H+ [extracellular space] + 14.3061 Hexadecanoate (n-C16:0) [cytosol] + 0.763589 Hexadecanoate (n-C16:0) [extracellular space] + 468.525 Hexadecenoate (n-C16:1) [cytosol] + 25.0075 Hexadecenoate (n-C16:1) [extracellular space] + 7.15305 Hexacosanoate n C260 C26H51O2 [cytosol] + 0.381795 Hexacosanoate n C260 C26H51O2 [extracellular space] + 1.85524 NADH [cytosol] + 1.54425e-17 NADP+ [cytosol] + 0.0794595 NADP+ [mitochondrion] + 5.69859e-16 Ammonium [cytosol] + 21.4592 Octadecanoate (n-C18:0) [cytosol] + 1.14538 Octadecanoate (n-C18:0) [extracellular space] + 193.132 Octadecenoate (n-C18:1) [cytosol] + 10.3085 Octadecenoate (n-C18:1) [extracellular space] + 55.1886 Phosphate [cytosol] + 1186.44 Diphosphate [cytosol] + 0.0794595 Reduced thioredoxin [mitochondrion] + 6.11997e-17 Triglyceride yeast specific C5160H9566O600 [cytosol] + 21.8278 L-Tryptophan [extracellular space] + 10.7296 Tetradecanoate (n-C14:0) [cytosol] + 0.572692 Tetradecanoate (n-C14:0) [extracellular space] + 22.982 L-Tyrosine [vacuole] + 4.67927 UDP C9H11N2O12P2 [nucleus] + 62.399 UMP C9H11N2O9P [cytosol] + 1.62418e-15 L-Valine [cytosol] + 7.10543e-15 Xanthine [extracellular space] + 1185.44 Xanthosine 5'-phosphate [cytosol] + 5.50519e-18 Xanthosine [cytosol] + 5.43745 D-Xylulose 5-phosphate [cytosol] + 1.83683e-14 D-Xylose [cytosol] + 2.15913 Zymosterol C27H44O [cytosol] + 0.381795 Zymosterol C27H44O [extracellular space]
   Genes: LYS2 and LYS5 and SRY1 and TRX3 and TRR2 and DGA1 and TAT2 and AAT2 and AVT1 and URA6 and FUR1 and URK1 and URK1 and FUI1 and YND1 and BAT2 and BAT1 and XPT1 and XKS1 and GRE3 and XYL2 and ARE1 and YEH1 and YEH2 and AUS1

Genes: ILV1, GLY1, HOM6, LYS2, LYS5, SRY1, TRX3, TRR2, DGA1, TAT2, AAT2, AVT1, URA6, FUR1, URK1, FUI1, YND1, BAT2, BAT1, XPT1, XKS1, GRE3, XYL2, ARE1, YEH1, YEH2, AUS1